Cardiolipin Biosynthesis CL(i-13:0/i-24:0/a-13:0/a-13:0) (SMP0060521, PW061471)

Organism: Homo sapiens
Category: Metabolite Pathway / Disease

Description
Cardiolipin (CL) is an important component of the inner mitochondrial membrane where it constitutes about 20% of the total lipid composition. It is essential for the optimal function of numerous enzymes that are involved in mitochondrial energy metabolism. (Wikipedia) Cardiolipin biosynthesis occurs mainly in the mitochondria, but there also exists an alternative synthesis route for CDP-diacylglycerol that takes place in the endoplasmic reticulum. This second route may supplement this pathway. All membrane-localized enzymes are coloured dark green in the image. First, dihydroxyacetone phosphate (or glycerone phosphate) from glycolysis is used by the cytosolic enzyme glycerol-3-phosphate dehydrogenase [NAD(+)] to synthesize sn-glycerol 3-phosphate. Second, the mitochondrial outer membrane enzyme glycerol-3-phosphate acyltransferase esterifies an acyl-group to the sn-1 position of sn-glycerol 3-phosphate to form 1-acyl-sn-glycerol 3-phosphate (lysophosphatidic acid or LPA). Third, the enzyme 1-acyl-sn-glycerol-3-phosphate acyltransferase converts LPA into phosphatidic acid (PA or 1,2-diacyl-sn-glycerol 3-phosphate) by esterifying an acyl-group to the sn-2 position of the glycerol backbone. PA is then transferred to the inner mitochondrial membrane to continue cardiolipin synthesis. Fourth, magnesium-dependent phosphatidate cytidylyltransferase catalyzes the conversion of PA into CDP-diacylglycerol. Fifth, CDP-diacylglycerol--glycerol-3-phosphate 3-phosphatidyltransferase synthesizes phosphatidylglycerophosphate (PGP). Sixth, phosphatidylglycerophosphatase and protein-tyrosine phosphatase dephosphorylates PGP to form phosphatidylglycerol (PG). Last, cardiolipin synthase catalyzes the synthesis of cardiolipin by transferring a phosphatidyl group from a second CDP-diacylglycerol to PG. It requires a divalent metal cation cofactor. Newly synthesized cardiolipins undergo remodeling, a process carried out by the enzyme tafazzin. A mutated tafazzin gene disrupts this post-synthetic remodeling and causes Barth syndrome (BTHS), an X-linked human disease (PMID: 16973164). BTHS patients seem to lack acyl specificity and consequently, many potential cardiolipin species can exist (PMID: 16226238).

Proteins
Phosphatidate cytidylyltransferase 2 (CDS2, O95674); Cardiolipin synthase (CRLS1, Q9UJA2); CDP-diacylglycerol--glycerol-3-phosphate 3-phosphatidyltransferase, mitochondrial (PGS1, Q32NB8); Glycerol-3-phosphate acyltransferase 1, mitochondrial (GPAM, Q9HCL2); Glycerol-3-phosphate dehydrogenase [NAD(+)], cytoplasmic (GPD1, P21695); Phosphatidylglycerophosphatase and protein-tyrosine phosphatase 1 (PTPMT1, Q8WUK0); 1-acyl-sn-glycerol-3-phosphate acyltransferase epsilon (AGPAT5, Q9NUQ2)

Metabolites
CDP-DG(a-13:0/a-13:0); CDP-DG(i-13:0/i-24:0); CL(i-13:0/i-24:0/a-13:0/a-13:0); Coenzyme A; Cytidine monophosphate; Cytidine triphosphate; Dihydroxyacetone phosphate; Glycerol 3-phosphate; Hydrogen Ion; Isotetracosanoyl-CoA; Isotridecanoyl-CoA; LPA(i-13:0/0:0); NAD; NADH; PA(i-13:0/i-24:0); PG(i-13:0/i-24:0); PGP(i-13:0/i-24:0); Phosphate; Pyrophosphate; Water

Reactions
1. NADH + Dihydroxyacetone phosphate + Hydrogen Ion => NAD + Glycerol 3-phosphate; catalyst: Glycerol-3-phosphate dehydrogenase [NAD(+)], cytoplasmic (GPD1)
2. Isotridecanoyl-CoA + Glycerol 3-phosphate => Coenzyme A + LPA(i-13:0/0:0); catalyst: Glycerol-3-phosphate acyltransferase 1, mitochondrial (GPAM)
3. Isotetracosanoyl-CoA + LPA(i-13:0/0:0) => Coenzyme A + PA(i-13:0/i-24:0); catalyst: 1-acyl-sn-glycerol-3-phosphate acyltransferase epsilon (AGPAT5)
4. Cytidine triphosphate + PA(i-13:0/i-24:0) => CDP-DG(i-13:0/i-24:0) + Pyrophosphate; catalyst: Phosphatidate cytidylyltransferase 2 (CDS2); EC 2.7.7.41
5. CDP-DG(i-13:0/i-24:0) + Glycerol 3-phosphate => Cytidine monophosphate + PGP(i-13:0/i-24:0); catalyst: CDP-diacylglycerol--glycerol-3-phosphate 3-phosphatidyltransferase, mitochondrial (PGS1); EC 2.7.8.5
6. Water + PGP(i-13:0/i-24:0) => PG(i-13:0/i-24:0) + Phosphate; catalyst: Phosphatidylglycerophosphatase and protein-tyrosine phosphatase 1 (PTPMT1)
7. CDP-DG(a-13:0/a-13:0) + PG(i-13:0/i-24:0) => Cytidine monophosphate + CL(i-13:0/i-24:0/a-13:0/a-13:0); catalyst: Cardiolipin synthase (CRLS1)

Linked pathways
Glycolysis via Dihydroxyacetone phosphate

References
PMID 16678169, PMID 21173190, PMID 22409430, PMID 18238778, PMID 16460752, PMID 24549054, PMID 7772607, PMID 14702039, PMID 17974005